One subsystem of Brevinema_sp_NWS_MAG_00003_testmultiplegenomes (TheMEMOLab/SalmonMicrobialGenomeAtlas_SMGA), a genome-scale metabolic model of an organism or community that the file does not name: 6 reactions.

1. S-adenosylmethione:2-demthylmenaquinone methyltransferase (menaquinone 8)
   2-Demethylmenaquinone 8 + S-Adenosyl-L-methionine -> S-Adenosyl-L-homocysteine + H+ + Menaquinone 8  (cytosol)

2. 2-octaprenyl-6-methoxyphenol hydroxylase (anaerobic)
   2-Octaprenyl-6-methoxyphenol + 2 ATP + 3 H2O + NAD+ -> 2-Octaprenyl-6-methoxy-1,4-benzoquinol + 2 ADP + 3 H+ + NADH + 2 phosphate  (cytosol)

3. 2-Octaprenyl-6-methoxy-benzoquinol methylase, EC 2.1.1.201
   2-Octaprenyl-6-methoxy-1,4-benzoquinol + S-Adenosyl-L-methionine -> 2-Octaprenyl-3-methyl-6-methoxy- 1,4-benzoquinol + S-Adenosyl-L-homocysteine + H+  (cytosol)

4. 2-Octaprenyl-3-methyl-6-methoxy-1,4-benzoquinol hydroxylase (anaerobic)
   2-Octaprenyl-3-methyl-6-methoxy- 1,4-benzoquinol + 2 ATP + 3 H2O + NAD+ -> 2-Octaprenyl-3-methyl-5-hydroxy-6-methoxy-1,4-benzoquinol + 2 ADP + 3 H+ + NADH + 2 phosphate  (cytosol)

5. 3-Dimethylubiquinonol 3-methyltransferase, EC 2.1.1.64
   2-Octaprenyl-3-methyl-5-hydroxy-6-methoxy-1,4-benzoquinol + S-Adenosyl-L-methionine -> S-Adenosyl-L-homocysteine + H+ + Ubiquinol-8  (cytosol)

6. 2-Octaprenylphenol hydroxylase (anaerobic)
   2-Octaprenylphenol + 2 ATP + 3 H2O + NAD+ -> 2-Octaprenyl-6-hydroxyphenol + 2 ADP + 3 H+ + NADH + 2 phosphate  (cytosol)

Subsystem: Ubiquinone and other terpenoid-quinone biosynthesis